One subsystem of Model Exported from COBRA Toolbox (emilpaulitz/PCM), a genome-scale metabolic model of an organism or community that the file does not name: 6 reactions and 2 genes.

1. ATP:UDP phosphotransferase, EC 2.7.4.6
   Adenosine 5-triphosphate + Uridine diphosphate => Adenosine 5-diphosphate + Uridine triphosphate  (chloroplast)
   Genes: ATAre_2_5G61400

2. ATP:UMP phosphotransferase (reversible)
   Adenosine 5-diphosphate + Uridine diphosphate => Adenosine 5-triphosphate + Uridine 5-phosphate  (chloroplast)
   Genes: ATAre_2_3G27810

3. ATP:UMP phosphotransferase
   Adenosine 5-triphosphate + Uridine 5-phosphate => Adenosine 5-diphosphate + Uridine diphosphate  (chloroplast)
   Genes: ATAre_2_3G27810

4. ATP:CMP phosphotransferase (reversible)
   Adenosine 5-diphosphate + CDP => Adenosine 5-triphosphate + Cytidine 5-monophosphate  (chloroplast)
   Note: Imported from aragem model, gpr from Uniprot

5. ATP:CMP phosphotransferase
   Adenosine 5-triphosphate + Cytidine 5-monophosphate => Adenosine 5-diphosphate + CDP  (chloroplast)
   Note: Imported from aragem model, gpr from Uniprot

6. ATP:CDP phosphotransferase, EC 2.7.4.6
   Adenosine 5-triphosphate + CDP => Adenosine 5-diphosphate + Cytidine triphosphate  (chloroplast)
   Genes: ATAre_2_5G61400

Subsystem: MetaCyc:pyrimidine ribonucleotides interconversion